Gut microbiome atlas model msp_0392: Exchange and demand reactions
Organism: Firmicutes bacterium CAG:238 (metagenomic species pangenome msp_0392)
133 reactions.

Boundary reactions, boundary, both ways: Cl-; Cu2+; Mg; Ca2+; H2O; H2; Fe2+; fe3; L-Alanine; L-Arginine; L-Asparagine; L-Aspartate; L-Cysteine; L-Glutamate; L-Glutamine; L-Histidine; L-Isoleucine; L-Leucine; L-Lysine; L-Methionine; L-Phenylalanine; L-Threonine; L-Tryptophan; L-Tyrosine; L-Valine; Glycine; L-Proline; Mn2+; Co2+; Folate; H+; Zn2+; L-Serine.
Boundary reactions, boundary, closed by default: Sulfate; O2; H2S; Allantoin; Amylotriose; BIOT; Cytidine; Cytosine; D-Alanine; Deoxyguanosine; Deoxyinosine; Deoxyuridine; D-Serine; Glycerol; GSH; Guanine; Homocysteine; L-Inositol; Ornithine; PPi; XAN; (R)-3-Hydroxybutanoate; 5'-Deoxyadenosine; Calomide; Cbl; Citrate; Cys-Gly; Glycolaldehyde; Maltohexaose; Methanol; N-Acetyl-D-glucosamine; Putrescine; Salicin; Sorbitol; Spermidine; Taurine; Thiamin; Ursin; Adenine; Nicotinamide; D-Glutamate; Siroheme; Menaquinone 7; 2-Demethylmenaquinone 8; Menaquinone 8; Ubiquinone-8; Neu5Ac; Nicotinamide ribonucleotide; 1,2-Diacyl-sn-glycerol dioctadecanoyl; L-Fucose; Amylose; Melitose; H2O2; Sulfite.
Boundary reactions, boundary, leaves the system: NH3; Biomass; Butyrate; D-Lactate; Ethanol; Formate; Propionate; CO2; Acetate; Succinate; (S,S)-2,3-Butanediol; BDOH; Acetaldehyde; Choline; Acetoacetate; Fumarate; indol; Isovaleric acid.
Boundary reactions, boundary, enters the system: Nitrite; Phosphate; D-Glucose; Adenosine; AMP; Deoxyadenosine; Deoxycytidine; D-Ribose; Heme; HYXN; Inosine; LACT; L-Arabinose; Maltose; Niacin; Pyridoxal; Riboflavin; Sucrose; Thymidine; Thyminose; Uracil; Uridine; PAN; D-Fructose; D-Mannose; beta D-Galactose; Starch; Melibiose.